NAD Metabolism in an organism or community that the file does not name
Subsystem of iCTH669 (maranasgroup/ctRBA), a genome-scale metabolic model of an organism or community that the file does not name. It holds 4 reactions and 5 genes.
The model file names no subsystems; reactions are grouped by the subsystem or pathway that their identifiers have in BiGG, VMH, KEGG or MetaCyc, so a group may be only a fragment of its pathway.

1. Nicotinate-mononucleotide adenylyltransferase (NADS2), EC 6.3.5.1
   ATP_c + Deamido NAD c + L Glutamine c + H2O_c -> AMP_c + L Glutamate c + H plus c + NAD_c + PPi_c  (cytosol)
   Genes: GenBank_NAD+_synthetase_Clo1313_1901

2. Purine nucleoside phosphorylase (PNP), EC 2.4.2.1
   Phosphate_c + N Ribosylnicotinamide c <-> H plus c + Nicotinamide_c + Ribose 1 phosphate c  (cytosol)
   Genes: GenBank_protein_of_unknown_function_DUF152_Clo1313_1306 or GenBank_purine_nucleoside_phosphorylase_I,_inosine_and_guanosine__specific_Clo1313_1056 or GenBank_purine_nucleoside_phosphorylase_Clo1313_2341

3. Nucleotide phosphatase (NP1), EC 2.4.2.1
   Nicotinate D ribonucleoside c + Phosphate_c <-> H plus c + Niacin_c + Ribose 1 phosphate c  (cytosol)
   Genes: GenBank_protein_of_unknown_function_DUF152_Clo1313_1306 or GenBank_purine_nucleoside_phosphorylase_I,_inosine_and_guanosine__specific_Clo1313_1056 or GenBank_purine_nucleoside_phosphorylase_Clo1313_2341

4. Nicotinate D-ribonucleotide synthase (ATP) (NICRNS), EC 2.7.1.173
   ATP_c + Nicotinate D ribonucleoside c -> ADP_c + H plus c + Nicotinate ribonucleotide c  (cytosol)
   Genes: GenBank_serine/threonine_protein_kinase_with_PASTA_sensors_Clo1313_1663